Pentose phosphate pathway - Picosynechococcus sp. PCC 11901
KEGG pathway pip00030
Organism: Picosynechococcus sp. PCC 11901 (Prokaryotes > Bacteria > Cyanobacteriota > Picosynechococcus)
Derived from the reference map by orthology, which does not show that the pathway is active here.
Only part of this genome's gene assignments is listed here.
Class: Metabolism > Carbohydrate metabolism

The pentose phosphate pathway is a process of glucose turnover that produces NADPH as reducing equivalents and pentoses as essential parts of nucleotides. There are two different phases in the pathway. One is irreversible oxidative phase in which glucose-6P is converted to ribulose-5P by oxidative decarboxylation, and NADPH is generated. The other is reversible non-oxidative phase in which phosphorylated sugars are interconverted to generate xylulose-5P, ribulose-5P, and ribose-5P. Phosphoribosyl pyrophosphate (PRPP) formed from ribose-5P is an activated compound used in the biosynthesis of histidine and purine/pyrimidine nucleotides. This pathway map also shows the Entner-Doudoroff pathway where 6-P-gluconate is dehydrated and then cleaved into pyruvate and glyceraldehyde-3P.

Pentose phosphate pathway, non-oxidative phase, fructose-6P => ribose-5P (module M00007, complete in this genome):
1. D-Fructose 6-phosphate + D-Glyceraldehyde 3-phosphate <=> D-Erythrose 4-phosphate + D-Xylulose 5-phosphate (R01067, EC 2.2.1.1). Catalysed by transketolase: tkt (FEK30_09255).
2. D-Erythrose 4-phosphate + D-Fructose 6-phosphate <=> Sedoheptulose 7-phosphate + D-Glyceraldehyde 3-phosphate. Reaction R08575.
3. Sedoheptulose 7-phosphate + D-Glyceraldehyde 3-phosphate <=> D-Ribose 5-phosphate + D-Xylulose 5-phosphate (R01641, EC 2.2.1.1). Catalysed by transketolase: tkt.
4. D-Xylulose 5-phosphate <=> D-Ribulose 5-phosphate. Reaction R01529.
5. D-Ribulose 5-phosphate <=> D-Ribose 5-phosphate. D-Ribose 5-phosphate <=> D-Ribulose 5-phosphate (R01056, EC 5.3.1.6). Catalysed by ribose 5-phosphate isomerase A: rpiA (FEK30_10525).

Pentose phosphate pathway (Pentose phosphate cycle) (module M00004, partly present):
1. beta-D-Glucose 6-phosphate => D-Glucono-1,5-lactone 6-phosphate. Reaction R02736 or R10907.
2. D-Glucono-1,5-lactone 6-phosphate => 6-Phospho-D-gluconate. D-Glucono-1,5-lactone 6-phosphate + H2O <=> 6-Phospho-D-gluconate (R02035, EC 3.1.1.31). Catalysed by 6-phosphogluconolactonase: pgl (FEK30_08755).
3. 6-Phospho-D-gluconate => D-Ribulose 5-phosphate. 6-Phospho-D-gluconate + NADP+ <=> D-Ribulose 5-phosphate + CO2 + NADPH + H+ (R01528, EC 1.1.1.44). Catalysed by 6-phosphogluconate dehydrogenase: gnd (FEK30_05175). Alternatively: 6-Phospho-D-gluconate + NAD+ <=> D-Ribulose 5-phosphate + CO2 + NADH + H+ (R10221, EC 1.1.1.343). Catalysed by 6-phosphogluconate dehydrogenase: gnd.
4. D-Ribulose 5-phosphate <=> D-Xylulose 5-phosphate. Reaction R01529.
5. From the product of step 3: D-Ribulose 5-phosphate <=> D-Ribose 5-phosphate. Reaction R01056 (rpiA), as in step 5 of module M00007.
6. D-Ribose 5-phosphate + D-Xylulose 5-phosphate <=> Sedoheptulose 7-phosphate + D-Glyceraldehyde 3-phosphate. Reaction R01641 (tkt), as in step 3 of module M00007.
7. Sedoheptulose 7-phosphate + D-Glyceraldehyde 3-phosphate <=> D-Erythrose 4-phosphate + D-Fructose 6-phosphate. Reaction R08575.
8. D-Erythrose 4-phosphate + D-Xylulose 5-phosphate <=> D-Fructose 6-phosphate + D-Glyceraldehyde 3-phosphate. Reaction R01067 (tkt), as in step 1 of module M00007.
9. D-Fructose 6-phosphate <=> alpha-D-Glucose 6-phosphate. alpha-D-Glucose 6-phosphate <=> D-Fructose 6-phosphate (R13199, EC 5.3.1.9). Catalysed by glucose-6-phosphate isomerase: FEK30_09560.
10. alpha-D-Glucose 6-phosphate <=> beta-D-Glucose 6-phosphate (R02739, EC 5.3.1.9). Catalysed by glucose-6-phosphate isomerase: FEK30_09560.

Formaldehyde assimilation, ribulose monophosphate pathway (module M00345, partly present):
1. D-Ribulose 5-phosphate + Formaldehyde <=> D-arabino-Hex-3-ulose 6-phosphate. Reaction R05338.
2. D-arabino-Hex-3-ulose 6-phosphate <=> D-Fructose 6-phosphate. Reaction R05339.
3. D-Fructose 6-phosphate => D-Fructose 1,6-bisphosphate. ATP + D-Fructose 6-phosphate <=> ADP + D-Fructose 1,6-bisphosphate (R00756, EC 2.7.1.11). Catalysed by ATP-dependent phosphofructokinase / diphosphate-dependent phosphofructokinase: FEK30_04855.
4. D-Fructose 1,6-bisphosphate <=> D-Glyceraldehyde 3-phosphate. D-Fructose 1,6-bisphosphate <=> Glycerone phosphate + D-Glyceraldehyde 3-phosphate (R01068, EC 4.1.2.13). Catalysed by fructose-bisphosphate aldolase, class II: fba (FEK30_10960); fructose-bisphosphate aldolase, class I: FEK30_04070.

Further reactions:
  D-Fructose 6-phosphate <=> D-Fructose 1,6-bisphosphate. Diphosphate + D-Fructose 6-phosphate <=> Orthophosphate + D-Fructose 1,6-bisphosphate (R00764, EC 2.7.1.90). Catalysed by ATP-dependent phosphofructokinase / diphosphate-dependent phosphofructokinase: FEK30_04855.
  D-Fructose 1,6-bisphosphate => D-Fructose 6-phosphate. D-Fructose 1,6-bisphosphate + H2O <=> D-Fructose 6-phosphate + Orthophosphate (R00762, EC 3.1.3.11). Catalysed by fructose-1,6-bisphosphatase II / sedoheptulose-1,7-bisphosphatase: glpX (FEK30_10695).
  alpha-D-Glucose 6-phosphate <=> beta-D-Fructose 6-phosphate (R02740, EC 5.3.1.9). Catalysed by glucose-6-phosphate isomerase: FEK30_09560.
  2-Deoxy-D-ribose 5-phosphate <=> D-Glyceraldehyde 3-phosphate. 2-Deoxy-D-ribose 5-phosphate <=> D-Glyceraldehyde 3-phosphate + Acetaldehyde (R01066, EC 4.1.2.4). Catalysed by deoxyribose-phosphate aldolase: deoC (FEK30_07895).

Modules complete in this genome:
  Pentose phosphate pathway, non-oxidative phase, fructose-6P => ribose-5P (M00007)
